Fatty acid synthesis in Streptococcus pneumoniae GA16121
Subsystem of AGORA2 Streptococcus pneumoniae GA16121, a genome-scale metabolic model of Streptococcus pneumoniae GA16121, version 2.01. It holds 92 reactions and 3 genes.

1. 10-methyl-undecanoyl-ACPmalonyl-[acyl-carrier-protein] C-acyltransferase (decarboxylating) (3OAS10M11), EC 2.3.1.41
   10-methyl-undecanoyl-ACP + H+ + Malonyl-[acyl-carrier protein] -> 12-methyl-3-oxo-tridecanoyl-ACP + acyl carrier protein + CO2  (cytosol)
   Genes: SPAR38_RS05595 and SPAR38_RS05570

2. 12-methyl-3-oxo-tridecanoyl-ACPNADP+ oxidoreductase (3OAR12M13), EC 1.1.1.100
   12-methyl-3-oxo-tridecanoyl-ACP + H+ + NADPH <-> 12-methyl-3-hydroxy-tridecanoyl-ACP + NADP+  (cytosol)
   Genes: SPAR38_RS05590

3. 12-methyl-tridecanoyl-ACPmalonyl-[acyl-carrier-protein] C-acyltransferase (decarboxylating) (3OAS12M13), EC 2.3.1.41
   12-methyl-tridecanoyl-ACP + H+ + Malonyl-[acyl-carrier protein] -> 14-methyl-3-oxo-pentadecanoyl-ACP + acyl carrier protein + CO2  (cytosol)
   Genes: SPAR38_RS05595 and SPAR38_RS05570

4. 14-methyl-3-oxo-pentadecanoyl-ACPNADP+ oxidoreductase (3OAR14M15), EC 1.1.1.100
   14-methyl-3-oxo-pentadecanoyl-ACP + H+ + NADPH <-> 14-methyl-3-hydroxy-pentadecanoyl-ACP + NADP+  (cytosol)
   Genes: SPAR38_RS05590

5. 2-methylpropionyl-ACPmalonyl-[acyl-carrier-protein] C-acyltransferase (decarboxylating) (3OAS2M3), EC 2.3.1.41
   2-methylpropionyl-ACP,isobutyryl-ACP + H+ + Malonyl-[acyl-carrier protein] -> 4-methyl-3-oxo-pentanoyl-ACP + acyl carrier protein + CO2  (cytosol)
   Genes: SPAR38_RS05570 and SPAR38_RS05595

6. 4-methyl-3-oxo-pentanoyl-ACPNADP+ oxidoreductase (3OAR4M5), EC 1.1.1.100
   4-methyl-3-oxo-pentanoyl-ACP + H+ + NADPH <-> 4-methyl-3-hydroxy-pentanoyl-ACP + NADP+  (cytosol)
   Genes: SPAR38_RS05590

7. 3-methylbutanoyl-ACPmalonyl-[acyl-carrier-protein] C-acyltransferase (decarboxylating) (3OAS3M4), EC 2.3.1.41
   3-methylbutanoyl-ACP,isovaleryl-ACP + H+ + Malonyl-[acyl-carrier protein] -> 5-methyl-3-oxo-hexanoyl-ACP + acyl carrier protein + CO2  (cytosol)
   Genes: SPAR38_RS05595 and SPAR38_RS05570

8. 5-methyl-3-oxo-hexanoyl-ACPNADP+ oxidoreductase (3OAR5M6), EC 1.1.1.100
   5-methyl-3-oxo-hexanoyl-ACP + H+ + NADPH <-> 5-methyl-3-hydroxy-hexanoyl-ACP + NADP+  (cytosol)
   Genes: SPAR38_RS05590

9. 5-methyl-3-hydroxy-hexanoyl-ACP hydro-lyase (3HAD5M6), EC 4.2.1.59
   5-methyl-3-hydroxy-hexanoyl-ACP -> 5-methyl-trans-hex-2-enoyl-ACP + H2O  (cytosol)

10. 5mthex2eACP[c][e]:nad[c]P+ oxidoreductase (A-specific) (EAR5M6), EC 1.3.1.10
   5-methyl-trans-hex-2-enoyl-ACP + H+ + NADPH -> 5-methyl-hexanoyl-ACP + NADP+  (cytosol)

11. 5-methyl-hexanoyl-ACPmalonyl-[acyl-carrier-protein] C-acyltransferase (decarboxylating) (3OAS5M6), EC 2.3.1.41
   5-methyl-hexanoyl-ACP + H+ + Malonyl-[acyl-carrier protein] -> 7-methyl-3-oxo-octanoyl-ACP + acyl carrier protein + CO2  (cytosol)
   Genes: SPAR38_RS05570 and SPAR38_RS05595

12. 7-methyl-3-oxo-octanoyl-ACPNADP+ oxidoreductase (3OAR7M8), EC 1.1.1.100
   7-methyl-3-oxo-octanoyl-ACP + H+ + NADPH <-> 7-methyl-3-hydroxy-octanoyl-ACP + NADP+  (cytosol)
   Genes: SPAR38_RS05590

13. 7-methyl-3-hydroxy-octanoyl-ACP hydro-lyase (3HAD7M8), EC 4.2.1.59
   7-methyl-3-hydroxy-octanoyl-ACP -> 7-methyl-trans-oct-2-enoyl-ACP + H2O  (cytosol)

14. 7mtoct2eACP[c][e]:nad[c]P+ oxidoreductase (A-specific) (EAR7M8), EC 1.3.1.10
   7-methyl-trans-oct-2-enoyl-ACP + H+ + NADPH -> 7-methyl-octanoyl-ACP + NADP+  (cytosol)

15. 7-methyl-octanoyl-ACPmalonyl-[acyl-carrier-protein] C-acyltransferase (decarboxylating) (3OAS7M8), EC 2.3.1.41
   7-methyl-octanoyl-ACP + H+ + Malonyl-[acyl-carrier protein] -> 9-methyl-3-oxo-decanoyl-ACP + acyl carrier protein + CO2  (cytosol)
   Genes: SPAR38_RS05570 and SPAR38_RS05595

16. 9-methyl-3-oxo-decanoyl-ACPNADP+ oxidoreductase (3OAR9M10), EC 1.1.1.100
   9-methyl-3-oxo-decanoyl-ACP + H+ + NADPH <-> 9-methyl-3-hydroxy-decanoyl-ACP + NADP+  (cytosol)
   Genes: SPAR38_RS05590

17. 9-methyl-3-hydroxy-decanoyl-ACP hydro-lyase (3HAD9M10), EC 4.2.1.59
   9-methyl-3-hydroxy-decanoyl-ACP -> 9-methyl-trans-dec-2-enoyl-ACP + H2O  (cytosol)

18. 9-methyl-trans-dec-2-enoyl-ACPNAD+ oxidoreductase (A-specific) (EAR9M10x), EC 1.3.1.9
   9-methyl-trans-dec-2-enoyl-ACP + H+ + NADH -> 9-methyl-decanoyl-ACP + NAD+  (cytosol)

19. 9-methyl-decanoyl-ACPmalonyl-[acyl-carrier-protein] C-acyltransferase (decarboxylating) (3OAS9M10), EC 2.3.1.41
   9-methyl-decanoyl-ACP + H+ + Malonyl-[acyl-carrier protein] -> 11-methyl-3-oxo-dodecanoyl-ACP + acyl carrier protein + CO2  (cytosol)
   Genes: SPAR38_RS05570 and SPAR38_RS05595

20. 11-methyl-3-oxo-dodecanoyl-ACPNADP+ oxidoreductase (3OAR11M12), EC 1.1.1.100
   11-methyl-3-oxo-dodecanoyl-ACP + H+ + NADPH <-> 11-methyl-3-hydroxy-dodecanoyl-ACP + NADP+  (cytosol)
   Genes: SPAR38_RS05590

21. 11-methyl-3-hydroxy-dodecanoyl-ACP hydro-lyase (3HAD11M12), EC 4.2.1.59
   11-methyl-3-hydroxy-dodecanoyl-ACP -> 11-methyl-trans-dodec-2-enoyl-ACP + H2O  (cytosol)

22. 11-methyl-trans-dodec-2-enoyl-ACPNAD+ oxidoreductase (A-specific) (EAR11M12x), EC 1.3.1.9
   11-methyl-trans-dodec-2-enoyl-ACP + H+ + NADH -> 11-methyl-dodecanoyl-ACP + NAD+  (cytosol)

23. 11-methyl-dodecanoyl-ACPmalonyl-[acyl-carrier-protein] C-acyltransferase (decarboxylating) (3OAS11M12), EC 2.3.1.41
   11-methyl-dodecanoyl-ACP + H+ + Malonyl-[acyl-carrier protein] -> 13-methyl-3-oxo-tetra-decanoyl-ACP + acyl carrier protein + CO2  (cytosol)
   Genes: SPAR38_RS05595 and SPAR38_RS05570

24. 13-methyl-3-oxo-tetra-decanoyl-ACPNADP+ oxidoreductase (3OAR13M14), EC 1.1.1.100
   13-methyl-3-oxo-tetra-decanoyl-ACP + H+ + NADPH <-> 13-methyl-3-hydroxy-tetra-decanoyl-ACP + NADP+  (cytosol)
   Genes: SPAR38_RS05590

25. 13-methyl-3-hydroxy-tetra-decanoyl-ACP hydro-lyase (3HAD13M14), EC 4.2.1.59
   13-methyl-3-hydroxy-tetra-decanoyl-ACP -> 13-methyl-trans-tetra-dec-2-enoyl-ACP + H2O  (cytosol)

26. 13-methyl-trans-tetra-dec-2-enoyl-ACPNAD+ oxidoreductase (A-specific) (EAR13M14x), EC 1.3.1.9
   13-methyl-trans-tetra-dec-2-enoyl-ACP + H+ + NADH -> 13-methyl-tetra-decanoyl-ACP + NAD+  (cytosol)

27. 13-methyl-tetra-decanoyl-ACPmalonyl-[acyl-carrier-protein] C-acyltransferase (decarboxylating) (3OAS13M14), EC 2.3.1.41
   13-methyl-tetra-decanoyl-ACP + H+ + Malonyl-[acyl-carrier protein] -> 15-methyl-3-oxo-hexa-decanoyl-ACP + acyl carrier protein + CO2  (cytosol)
   Genes: SPAR38_RS05570 and SPAR38_RS05595

28. 15-methyl-3-oxo-hexa-decanoyl-ACPNADP+ oxidoreductase (3OAR15M16), EC 1.1.1.100
   15-methyl-3-oxo-hexa-decanoyl-ACP + H+ + NADPH <-> 15-methyl-3-hydroxy-hexa-decanoyl-ACP + NADP+  (cytosol)
   Genes: SPAR38_RS05590

29. 15-methyl-3-hydroxy-hexa-decanoyl-ACP hydro-lyase (3HAD15M16), EC 4.2.1.59
   15-methyl-3-hydroxy-hexa-decanoyl-ACP -> 15-methyl-trans-hexa-dec-2-enoyl-ACP + H2O  (cytosol)

30. 15mtpalm2eACP[c][e]:nad[c]P+ oxidoreductase (A-specific) (EAR15M16), EC 1.3.1.10
   15-methyl-trans-hexa-dec-2-enoyl-ACP + H+ + NADPH -> 15-methyl-hexa-decanoyl-ACP + NADP+  (cytosol)

31. 4-methyl-3-oxo-hexanoyl-ACPmalonyl-[acyl-carrier-protein] C-acyltransferase (decarboxylating) (3OAS4M3O6), EC 2.3.1.41
   2-methylbutanoyl-ACP,2-methylbutyryl-ACP + H+ + Malonyl-[acyl-carrier protein] -> 4-methyl-3-oxo-hexanoyl-ACP + acyl carrier protein + CO2  (cytosol)
   Genes: SPAR38_RS05595 and SPAR38_RS05570

32. 4-methyl-3-oxo-hexanoyl-ACPNADP+ oxidoreductase (3OAR4M6), EC 1.1.1.100
   4-methyl-3-oxo-hexanoyl-ACP + H+ + NADPH <-> 4-methyl-3-hydroxy-hexanoyl-ACP + NADP+  (cytosol)
   Genes: SPAR38_RS05590

33. 4-methyl-3-hydroxy-hexanoyl-ACP hydro-lyase (3HAD4M6), EC 4.2.1.59
   4-methyl-3-hydroxy-hexanoyl-ACP -> 4-methyl-trans-hex-2-enoyl-ACP + H2O  (cytosol)

34. 4mthex2eACP[c][e]:nad[c]P+ oxidoreductase (A-specific) (EAR4M6), EC 1.3.1.10
   4-methyl-trans-hex-2-enoyl-ACP + H+ + NADPH -> 4-methyl-hexanoyl-ACP + NADP+  (cytosol)

35. 4-methyl-hexanoyl-ACPmalonyl-[acyl-carrier-protein] C-acyltransferase (decarboxylating) (3OAS4M6), EC 2.3.1.41
   4-methyl-hexanoyl-ACP + H+ + Malonyl-[acyl-carrier protein] -> 6-methyl-3-oxo-octanoyl-ACP + acyl carrier protein + CO2  (cytosol)
   Genes: SPAR38_RS05595 and SPAR38_RS05570

36. 6-methyl-3-oxo-octanoyl-ACPNADP+ oxidoreductase (3OAR6M8), EC 1.1.1.100
   6-methyl-3-oxo-octanoyl-ACP + H+ + NADPH <-> 6-methyl-3-hydroxy-octanoyl-ACP + NADP+  (cytosol)
   Genes: SPAR38_RS05590

37. 6-methyl-3-hydroxy-octanoyl-ACP hydro-lyase (3HAD6M8), EC 4.2.1.59
   6-methyl-3-hydroxy-octanoyl-ACP -> 6-methyl-trans-oct-2-enoyl-ACP + H2O  (cytosol)

38. 6-methyl-trans-oct-2-enoyl-ACPNAD+ oxidoreductase (A-specific) (EAR6M8x), EC 1.3.1.9
   6-methyl-trans-oct-2-enoyl-ACP + H+ + NADH -> 6-methyl-octanoyl-ACP + NAD+  (cytosol)

39. 6-methyl-octanoyl-ACPmalonyl-[acyl-carrier-protein] C-acyltransferase (decarboxylating) (3OAS6M8), EC 2.3.1.41
   6-methyl-octanoyl-ACP + H+ + Malonyl-[acyl-carrier protein] -> 8-methyl-3-oxo-decanoyl-ACP + acyl carrier protein + CO2  (cytosol)
   Genes: SPAR38_RS05570 and SPAR38_RS05595

40. 8-methyl-3-oxo-decanoyl-ACPNADP+ oxidoreductase (3OAR8M10), EC 1.1.1.100
   8-methyl-3-oxo-decanoyl-ACP + H+ + NADPH <-> 8-methyl-3-hydroxy-decanoyl-ACP + NADP+  (cytosol)
   Genes: SPAR38_RS05590

41. 8-methyl-3-hydroxy-decanoyl-ACP hydro-lyase (3HAD8M10), EC 4.2.1.59
   8-methyl-3-hydroxy-decanoyl-ACP -> 8-methyl-trans-dec-2-enoyl-ACP + H2O  (cytosol)

42. 8-methyl-trans-dec-2-enoyl-ACPNAD+ oxidoreductase (A-specific) (EAR8M10x), EC 1.3.1.9
   8-methyl-trans-dec-2-enoyl-ACP + H+ + NADH -> 8-methyl-decanoyl-ACP + NAD+  (cytosol)

43. 8-methyl-decanoyl-ACPmalonyl-[acyl-carrier-protein] C-acyltransferase (decarboxylating) (3OAS8M10), EC 2.3.1.41
   8-methyl-decanoyl-ACP + H+ + Malonyl-[acyl-carrier protein] -> 10-methyl-3-oxo-dodecanoyl-ACP + acyl carrier protein + CO2  (cytosol)
   Genes: SPAR38_RS05595 and SPAR38_RS05570

44. 10-methyl-3-oxo-dodecanoyl-ACPNADP+ oxidoreductase (3OAR10M12), EC 1.1.1.100
   10-methyl-3-oxo-dodecanoyl-ACP + H+ + NADPH <-> 10-methyl-3-hydroxy-dodecanoyl-ACP + NADP+  (cytosol)
   Genes: SPAR38_RS05590

45. 10-methyl-3-hydroxy-dodecanoyl-ACP hydro-lyase (3HAD10M12), EC 4.2.1.59
   10-methyl-3-hydroxy-dodecanoyl-ACP -> 10-methyl-trans-dodec-2-enoyl-ACP + H2O  (cytosol)

46. 10mtddec2eACP[c][e]:nad[c]P+ oxidoreductase (A-specific) (EAR10M12), EC 1.3.1.10
   10-methyl-trans-dodec-2-enoyl-ACP + H+ + NADPH -> 10-methyl-dodecanoyl-ACP + NADP+  (cytosol)

47. 10-methyl-dodecanoyl-ACPmalonyl-[acyl-carrier-protein] C-acyltransferase (decarboxylating) (3OAS10M12), EC 2.3.1.41
   10-methyl-dodecanoyl-ACP + H+ + Malonyl-[acyl-carrier protein] -> 12-methyl-3-oxo-tetra-decanoyl-ACP + acyl carrier protein + CO2  (cytosol)
   Genes: SPAR38_RS05595 and SPAR38_RS05570

48. 12-methyl-3-oxo-tetra-decanoyl-ACPNADP+ oxidoreductase (3OAR12M14), EC 1.1.1.100
   12-methyl-3-oxo-tetra-decanoyl-ACP + H+ + NADPH <-> 12-methyl-3-hydroxy-tetra-decanoyl-ACP + NADP+  (cytosol)
   Genes: SPAR38_RS05590

49. 12-methyl-3-hydroxy-tetra-decanoyl-ACP hydro-lyase (3HAD12M14), EC 4.2.1.59
   12-methyl-3-hydroxy-tetra-decanoyl-ACP -> 12-methyl-trans-tetra-dec-2-enoyl-ACP + H2O  (cytosol)

50. 12-methyl-trans-tetra-dec-2-enoyl-ACPNAD+ oxidoreductase (A-specific) (EAR12M14x), EC 1.3.1.9
   12-methyl-trans-tetra-dec-2-enoyl-ACP + H+ + NADH -> 12-methyl-tetra-decanoyl-ACP + NAD+  (cytosol)

51. 12-methyl-tetra-decanoyl-ACPmalonyl-[acyl-carrier-protein] C-acyltransferase (decarboxylating) (3OAS12M14), EC 2.3.1.41
   12-methyl-tetra-decanoyl-ACP + H+ + Malonyl-[acyl-carrier protein] -> 14-methyl-3-oxo-hexa-decanoyl-ACP + acyl carrier protein + CO2  (cytosol)
   Genes: SPAR38_RS05570 and SPAR38_RS05595

52. 14-methyl-3-oxo-hexa-decanoyl-ACPNADP+ oxidoreductase (3OAR14M16), EC 1.1.1.100
   14-methyl-3-oxo-hexa-decanoyl-ACP + H+ + NADPH <-> 14-methyl-3-hydroxy-hexa-decanoyl-ACP + NADP+  (cytosol)
   Genes: SPAR38_RS05590

53. 14-methyl-3-hydroxy-hexa-decanoyl-ACP hydro-lyase (3HAD14M16), EC 4.2.1.59
   14-methyl-3-hydroxy-hexa-decanoyl-ACP -> 14-methyl-trans-hexa-dec-2-enoyl-ACP + H2O  (cytosol)

54. 14mtpalm2eACP[c][e]:nad[c]P+ oxidoreductase (A-specific) (EAR14M16), EC 1.3.1.10
   14-methyl-trans-hexa-dec-2-enoyl-ACP + H+ + NADPH -> 14-methyl-hexa-decanoyl-ACP + NADP+  (cytosol)

55. 4-methyl-pentanoyl-ACPmalonyl-[acyl-carrier-protein] C-acyltransferase (decarboxylating) (3OAS4M5), EC 2.3.1.41
   4-methyl-pentanoyl-ACP + H+ + Malonyl-[acyl-carrier protein] -> 6-methyl-3-oxo-heptanoyl-ACP + acyl carrier protein + CO2  (cytosol)
   Genes: SPAR38_RS05595 and SPAR38_RS05570

56. 6-methyl-3-oxo-heptanoyl-ACPNADP+ oxidoreductase (3OAR6M7), EC 1.1.1.100
   6-methyl-3-oxo-heptanoyl-ACP + H+ + NADPH <-> 6-methyl-3-hydroxy-heptanoyl-ACP + NADP+  (cytosol)
   Genes: SPAR38_RS05590

57. 6-methyl-heptanoyl-ACPmalonyl-[acyl-carrier-protein] C-acyltransferase (decarboxylating) (3OAS6M7), EC 2.3.1.41
   6-methyl-heptanoyl-ACP + H+ + Malonyl-[acyl-carrier protein] -> 8-methyl-3-oxo-nonanoyl-ACP + acyl carrier protein + CO2  (cytosol)
   Genes: SPAR38_RS05570 and SPAR38_RS05595

58. 8-methyl-3-oxo-nonanoyl-ACPNADP+ oxidoreductase (3OAR8M9), EC 1.1.1.100
   8-methyl-3-oxo-nonanoyl-ACP + H+ + NADPH <-> 8-methyl-3-hydroxy-nonanoyl-ACP + NADP+  (cytosol)
   Genes: SPAR38_RS05590

59. 8-methyl-nonanoyl-ACPmalonyl-[acyl-carrier-protein] C-acyltransferase (decarboxylating) (3OAS8M9), EC 2.3.1.41
   8-methyl-nonanoyl-ACP + H+ + Malonyl-[acyl-carrier protein] -> 10-methyl-3-oxo-undecanoyl-ACP + acyl carrier protein + CO2  (cytosol)
   Genes: SPAR38_RS05595 and SPAR38_RS05570

60. 10-methyl-3-oxo-undecanoyl-ACPNADP+ oxidoreductase (3OAR10M11), EC 1.1.1.100
   10-methyl-3-oxo-undecanoyl-ACP + H+ + NADPH <-> 10-methyl-3-hydroxy-undecanoyl-ACP + NADP+  (cytosol)
   Genes: SPAR38_RS05590

61. beta-ketoacyl-ACP synthase (KAS14), EC 2.3.1.41
   Acetyl-ACP + H+ + Malonyl-[acyl-carrier protein] -> acyl carrier protein + Acetoacetyl-ACP + CO2  (cytosol)
   Genes: SPAR38_RS05570 and SPAR38_RS05595

62. 3-oxoacyl-[acyl-carrier-protein] reductase (n-C4:0) (3OAR40), EC 1.1.1.100
   Acetoacetyl-ACP + H+ + NADPH <-> (3R)-3-Hydroxyacyl-[acyl-carrier protein] + NADP+  (cytosol)
   Genes: SPAR38_RS05590

63. 3-hydroxyacyl-[acyl-carrier-protein] dehydratase (n-C4:0) (3HAD40), EC 4.2.1.59
   (3R)-3-Hydroxyacyl-[acyl-carrier protein] -> But-2-enoyl-[acyl-carrier protein] + H2O  (cytosol)

64. enoyl-[acyl-carrier-protein] reductase (NADH) (n-C4:0) (EAR40x), EC 1.3.1.9
   But-2-enoyl-[acyl-carrier protein] + H+ + NADH -> Butyryl-ACP (n-C4:0ACP) + NAD+  (cytosol)

65. 3-oxoacyl-[acyl-carrier-protein] synthase (n-C6:0) (3OAS60), EC 2.3.1.41
   Butyryl-ACP (n-C4:0ACP) + H+ + Malonyl-[acyl-carrier protein] -> 3-Oxohexanoyl-[acyl-carrier protein] + acyl carrier protein + CO2  (cytosol)
   Genes: SPAR38_RS05595 and SPAR38_RS05570

66. 3-oxoacyl-[acyl-carrier-protein] reductase (n-C6:0) (3OAR60), EC 1.1.1.100
   3-Oxohexanoyl-[acyl-carrier protein] + H+ + NADPH <-> (R)-3-Hydroxyhexanoyl-[acyl-carrier protein] + NADP+  (cytosol)
   Genes: SPAR38_RS05590

67. 3-hydroxyacyl-[acyl-carrier-protein] dehydratase (n-C6:0) (3HAD60), EC 4.2.1.59
   (R)-3-Hydroxyhexanoyl-[acyl-carrier protein] -> H2O + trans-Hex-2-enoyl-[acyl-carrier protein]  (cytosol)

68. enoyl-[acyl-carrier-protein] reductase (NADH) (n-C6:0) (EAR60x), EC 1.3.1.9
   H+ + NADH + trans-Hex-2-enoyl-[acyl-carrier protein] -> Hexanoyl-ACP (n-C6:0ACP) + NAD+  (cytosol)

69. 3-oxoacyl-[acyl-carrier-protein] synthase (n-C8:0) (3OAS80), EC 2.3.1.41
   H+ + Hexanoyl-ACP (n-C6:0ACP) + Malonyl-[acyl-carrier protein] -> 3-Oxooctanoyl-[acyl-carrier protein] + acyl carrier protein + CO2  (cytosol)
   Genes: SPAR38_RS05595 and SPAR38_RS05570

70. 3-oxoacyl-[acyl-carrier-protein] reductase (n-C8:0) (3OAR80), EC 1.1.1.100
   3-Oxooctanoyl-[acyl-carrier protein] + H+ + NADPH <-> (R)-3-Hydroxyoctanoyl-[acyl-carrier protein] + NADP+  (cytosol)
   Genes: SPAR38_RS05590

71. 3-hydroxyacyl-[acyl-carrier-protein] dehydratase (n-C8:0) (3HAD80), EC 4.2.1.59
   (R)-3-Hydroxyoctanoyl-[acyl-carrier protein] -> H2O + trans-Oct-2-enoyl-[acyl-carrier protein]  (cytosol)

72. enoyl-[acyl-carrier-protein] reductase (NADH) (n-C8:0) (EAR80x), EC 1.3.1.9
   H+ + NADH + trans-Oct-2-enoyl-[acyl-carrier protein] -> NAD+ + Octanoyl-ACP (n-C8:0ACP)  (cytosol)

73. 3-oxoacyl-[acyl-carrier-protein] synthase (n-C10:0) (3OAS100), EC 2.3.1.41
   H+ + Malonyl-[acyl-carrier protein] + Octanoyl-ACP (n-C8:0ACP) -> 3-Oxodecanoyl-[acyl-carrier protein] + acyl carrier protein + CO2  (cytosol)
   Genes: SPAR38_RS05570 and SPAR38_RS05595

74. 3-oxoacyl-[acyl-carrier-protein] reductase (n-C10:0) (3OAR100), EC 1.1.1.100
   3-Oxodecanoyl-[acyl-carrier protein] + H+ + NADPH <-> (R)-3-Hydroxydecanoyl-[acyl-carrier protein] + NADP+  (cytosol)
   Genes: SPAR38_RS05590

75. 3-hydroxyacyl-[acyl-carrier-protein] dehydratase (n-C10:0) (3HAD100), EC 4.2.1.59
   (R)-3-Hydroxydecanoyl-[acyl-carrier protein] -> H2O + trans-Dec-2-enoyl-[acyl-carrier protein]  (cytosol)

76. enoyl-[acyl-carrier-protein] reductase (NADH) (n-C10:0) (EAR100x), EC 1.3.1.9
   H+ + NADH + trans-Dec-2-enoyl-[acyl-carrier protein] -> Decanoyl-ACP (n-C10:0ACP) + NAD+  (cytosol)

77. 3-oxoacyl-[acyl-carrier-protein] synthase (n-C12:0) (3OAS120), EC 2.3.1.41
   Decanoyl-ACP (n-C10:0ACP) + H+ + Malonyl-[acyl-carrier protein] -> 3-Oxododecanoyl-[acyl-carrier protein] + acyl carrier protein + CO2  (cytosol)
   Genes: SPAR38_RS05570 and SPAR38_RS05595

78. 3-oxoacyl-[acyl-carrier-protein] reductase (n-C12:0) (3OAR120), EC 1.1.1.100
   3-Oxododecanoyl-[acyl-carrier protein] + H+ + NADPH <-> (R)-3-Hydroxydodecanoyl-[acyl-carrier protein] + NADP+  (cytosol)
   Genes: SPAR38_RS05590

79. 3-hydroxyacyl-[acyl-carrier-protein] dehydratase (n-C12:0) (3HAD120), EC 4.2.1.59
   (R)-3-Hydroxydodecanoyl-[acyl-carrier protein] -> H2O + trans-Dodec-2-enoyl-[acyl-carrier protein]  (cytosol)

80. enoyl-[acyl-carrier-protein] reductase (NADH) (n-C12:0) (EAR120x), EC 1.3.1.9
   H+ + NADH + trans-Dodec-2-enoyl-[acyl-carrier protein] -> Dodecanoyl-ACP (n-C12:0ACP) + NAD+  (cytosol)

81. 3-oxoacyl-[acyl-carrier-protein] synthase (n-C14:0) (3OAS140), EC 2.3.1.41
   Dodecanoyl-ACP (n-C12:0ACP) + H+ + Malonyl-[acyl-carrier protein] -> 3-Oxotetradecanoyl-[acyl-carrier protein] + acyl carrier protein + CO2  (cytosol)
   Genes: SPAR38_RS05595 and SPAR38_RS05570

82. 3-oxoacyl-[acyl-carrier-protein] reductase (n-C14:0) (3OAR140), EC 1.1.1.100
   3-Oxotetradecanoyl-[acyl-carrier protein] + H+ + NADPH <-> (R)-3-Hydroxytetradecanoyl-[acyl-carrier protein] + NADP+  (cytosol)
   Genes: SPAR38_RS05590

83. 3-hydroxyacyl-[acyl-carrier-protein] dehydratase (n-C14:0) (3HAD140), EC 4.2.1.59
   (R)-3-Hydroxytetradecanoyl-[acyl-carrier protein] -> H2O + trans-Tetradec-2-enoyl-[acyl-carrier protein]  (cytosol)

84. enoyl-[acyl-carrier-protein] reductase (NADH) (n-C14:0) (EAR140x), EC 1.3.1.9
   H+ + NADH + trans-Tetradec-2-enoyl-[acyl-carrier protein] -> Myristoyl-ACP (n-C14:0ACP) + NAD+  (cytosol)

85. 3-oxoacyl-[acyl-carrier-protein] synthase (n-C16:0) (3OAS160), EC 2.3.1.41
   H+ + Malonyl-[acyl-carrier protein] + Myristoyl-ACP (n-C14:0ACP) -> 3-Oxohexadecanoyl-[acyl-carrier protein] + acyl carrier protein + CO2  (cytosol)
   Genes: SPAR38_RS05595 and SPAR38_RS05570

86. 3-oxoacyl-[acyl-carrier-protein] reductase (n-C16:0) (3OAR160), EC 1.1.1.100
   3-Oxohexadecanoyl-[acyl-carrier protein] + H+ + NADPH <-> R-3-hydroxypalmitoyl-[acyl-carrier protein] + NADP+  (cytosol)
   Genes: SPAR38_RS05590

87. 3-hydroxyacyl-[acyl-carrier-protein] dehydratase (n-C16:0) (3HAD160), EC 4.2.1.59
   R-3-hydroxypalmitoyl-[acyl-carrier protein] -> H2O + trans-Hexadec-2-enoyl-[acyl-carrier protein]  (cytosol)

88. enoyl-[acyl-carrier-protein] reductase (NADH) (n-C16:0) (EAR160x), EC 1.3.1.9
   H+ + NADH + trans-Hexadec-2-enoyl-[acyl-carrier protein] -> NAD+ + Palmitoyl-ACP (n-C16:0ACP)  (cytosol)

89. 3-oxoacyl-[acyl-carrier-protein] synthase (n-C18:0) (3OAS180), EC 2.3.1.41
   H+ + Malonyl-[acyl-carrier protein] + Palmitoyl-ACP (n-C16:0ACP) -> 3-Oxooctadecanoyl-[acyl-carrier protein] + acyl carrier protein + CO2  (cytosol)
   Genes: SPAR38_RS05595 and SPAR38_RS05570

90. 3-oxoacyl-[acyl-carrier-protein] reductase (n-C18:0) (3OAR180), EC 1.1.1.100
   3-Oxooctadecanoyl-[acyl-carrier protein] + H+ + NADPH <-> (R)-3-Hydroxyoctadecanoyl-[acyl-carrier protein] + NADP+  (cytosol)
   Genes: SPAR38_RS05590

91. 3-hydroxyacyl-[acyl-carrier-protein] dehydratase (n-C18:0) (3HAD180), EC 4.2.1.59
   (R)-3-Hydroxyoctadecanoyl-[acyl-carrier protein] -> H2O + trans-octadec-2-enoyl-[acyl-carrier protein]  (cytosol)

92. enoyl-[acyl-carrier-protein] reductase (NADH) (n-C18:0) (EAR180x), EC 1.3.1.9
   H+ + NADH + trans-octadec-2-enoyl-[acyl-carrier protein] -> NAD+ + Octadecanoyl-ACP (n-C18:0ACP)  (cytosol)

Genes: SPAR38_RS05590, SPAR38_RS05570, SPAR38_RS05595